One subsystem of filtered-Reactions.tbl (DriesClose/Validation-PaRMMoSaHN), a genome-scale metabolic model of an organism or community that the file does not name: 6 reactions and 4 genes.

1. diphosphate phosphohydrolase, EC 3.6.1.1
   H2O + PPi -> 2 Phosphate + H+  (cytosol)
   Genes: EGBHEG_10145

2. Triphosphate phosphohydrolase, EC 3.6.1.1
   H2O + Triphosphate -> PPi + Phosphate + H+  (cytosol)
   Genes: EGBHEG_10145

3. AMP:diphosphate phospho-D-ribosyltransferase, EC 2.4.2.8
   PRPP + Adenine -> PPi + H+ + AMP  (cytosol)
   Genes: EGBHEG_21595 or EGBHEG_22605

4. GMP:diphosphate 5-phospho-alpha-D-ribosyltransferase, EC 2.4.2.22
   PRPP + Guanine -> PPi + H+ + GMP  (cytosol)
   Genes: EGBHEG_03315 or EGBHEG_21595 or EGBHEG_22605

5. 1-(5'-Phosphoribosyl)-5-amino-4-imidazolecarboxamide:pyrophosphate phosphoribosyltransferase, EC 2.4.2.7
   PRPP + 5-Amino-4-imidazolecarboxyamide -> PPi + H+ + AICAR  (cytosol)
   Genes: EGBHEG_21595

6. adenine phosphoribosyltransferase, EC 2.4.2.7
   PPi + H+ + AICAR <-> PRPP + C04051  (cytosol)
   Genes: EGBHEG_21595

Subsystem: (aminomethyl)phosphonate degradation